One subsystem of BPE_RA8 (Devlin-Moyer/macaw), a genome-scale metabolic model of an organism or community that the file does not name: 5 reactions and 4 genes.

- D-glucose-6-phosphate <=> beta-D-fructofuranose 6-phosphate in the system. phosphoglucose isomerase;glucose-6-phosphate isomerase;Glucose-6-phosphate isomerase;glucose 6-phosphate isomerase;phosphohexose isomerase (EC 5.3.1.9), encoded by BP3142.
- beta-D-fructofuranose 6-phosphate + L-glutamine <=> D-Glucosamine phosphate + L-glutamate in the system. L-glutaminemdashD-fructose-6-phosphate aminotransferase;glutamine:fructose-6-phosphate amidotransferase;D-glucosamine-6-phosphate synthase;glucosamine:fructose-6-phosphate aminotransferase;glucosamine-fructose-6-phosphate aminotransferase (EC 2.6.1.16), encoded by BP0666.
- D-Glucosamine phosphate <=> D-glucosamine 1-phosphate in the system. phosphoglucosamine mutase (EC 5.4.2.10), encoded by BP1075.
- acetyl-CoA + D-glucosamine 1-phosphate => CoA + N-acetyl-alpha-D-glucosamine 1-phosphate + H+ in the system. glucosamine-1-phosphate acetyltransferase (EC 2.3.1.157), encoded by BP3730.
- N-acetyl-alpha-D-glucosamine 1-phosphate + H+ + UTP => diphosphate + UDP-N-acetyl-alpha-D-glucosamine in the system. UDP-N-acetylglucosamine pyrophosphorylase;N-acetylglucosamine-1-phosphate uridyltransferase;N-acetylglucosamine-1-phosphate uridylyltransferase (EC 2.7.7.23), encoded by BP3730.

Subsystem: UDP-N-acetyl-D-glucosamine biosynthesis I